A KEGG organism pathway
Organism: Candidatus Carsonella ruddii CE (Prokaryotes > Bacteria > other Gammaproteobacteria > Carsonella)
The steps and any description are KEGG's general ones. This genome's genes are matched to them by orthology.

Reactions
L-Selenocysteine => L-Alanine + Hydrogen selenide. L-Selenocysteine + Reduced acceptor <=> Hydrogen selenide + L-Alanine + Acceptor (R03599, EC 4.4.1.16). Catalysed by cysteine desulfurase / selenocysteine lyase: sufS (A33U_038).
Selenohomocysteine => L-Selenomethionine. Selenohomocysteine + 5-Methyltetrahydropteroyltri-L-glutamate <=> L-Selenomethionine + Tetrahydropteroyltri-L-glutamate (R09365, EC 2.1.1.14). Catalysed by 5-methyltetrahydropteroyltriglutamate--homocysteine methyltransferase: metE (A33U_024).
L-Selenomethionine => Selenomethionyl-tRNA(Met). ATP + L-Selenomethionine + tRNA(Met) <=> AMP + Diphosphate + Selenomethionyl-tRNA(Met) (R04773, EC 6.1.1.10). Catalysed by methionyl-tRNA synthetase: metG (A33U_0132).

This pathway is Selenocompound metabolism - Candidatus Carsonella ruddii CE.
KEGG pathway cru00450
Class: Metabolism > Metabolism of other amino acids
